One subsystem of EMBL GEMs Cellulomonas massiliensis JC225, a genome-scale metabolic model of Cellulomonas massiliensis JC225: 13 reactions and 16 genes.
The model file names no subsystems; reactions are grouped by the subsystem or pathway that their identifiers have in BiGG, VMH, KEGG or MetaCyc, so a group may be only a fragment of its pathway.

- CoA + S Succinyldihydrolipoamide -> Succinyl-CoA + Dihydrolipoamide in the cytosol. Oxoglutarate dehydrogenase (dihydrolipoamide S-succinyltransferase) (EC 2.3.1.61), encoded by WP_019136921.1.
- ATP + CoA + Succinate <-> ADP + Phosphate + Succinyl-CoA in the cytosol. Succinyl-CoA synthetase (ADP-forming) (EC 6.2.1.5), encoded by WP_019136429.1 and WP_019136430.1.
- 2-Demethylmenaquinol 8 + Fumarate -> 2-Demethylmenaquinone 8 + Succinate in the cytosol. Fumarate reductase (EC 1.3.99.1), encoded by WP_019134939.1 and WP_019134940.1 and WP_026075151.1 and WP_081596326.1.
- Fumarate + H2O <-> L-Malate in the cytosol. Fumarase (EC 4.2.1.2), encoded by WP_019136300.1.
- L-Malate + NAD+ <-> H+ + NADH + Oxaloacetate in the cytosol. Malate dehydrogenase (EC 1.1.1.37), encoded by WP_019135695.1 or WP_019136439.1 or WP_019137457.1.
- Acetyl-CoA + H2O + Oxaloacetate -> Citrate + CoA + H+ in the cytosol. Citrate synthase (EC 2.3.3.3), encoded by WP_019134958.1.
- Citrate <-> Isocitrate in the cytosol. Aconitase (EC 4.2.1.3), encoded by WP_019136996.1.
- Isocitrate + NADP+ <-> 2-Oxoglutarate + CO2 + NADPH in the cytosol. Isocitrate dehydrogenase (NADP) (EC 1.1.1.42), encoded by WP_019136436.1.
- 2-Oxoglutarate + H+ -> CO2 + Succinic semialdehyde in the cytosol. 2 oxoglutarate decarboxylase (EC 4.1.1.71), encoded by WP_081596416.1.
- L-Malate + Ubiquinone-8 -> Oxaloacetate + Ubiquinol-8 in the cytosol. Malate dehydrogenase (ubiquinone 8 as acceptor), encoded by WP_081596398.1.
- L-Malate + Menaquinone 8 -> Menaquinol 8 + Oxaloacetate in the cytosol. Malate dehydrogenase (menaquinone 8 as acceptor), encoded by WP_081596398.1.
- Fumarate + Menaquinol 8 -> Menaquinone 8 + Succinate in the cytosol. Fumarate reductase, encoded by WP_019134939.1 and WP_019134940.1 and WP_026075151.1 and WP_081596326.1.
- FADH2 + Fumarate -> FAD + Succinate in the cytosol. Succinate dehydrogenase (EC 1.3.5.1), encoded by WP_019134939.1 and WP_019134940.1 and WP_026075151.1 and WP_081596326.1.

Genes: WP_019136996.1, WP_019136921.1, WP_019134958.1, WP_019134939.1, WP_019134940.1, WP_026075151.1, WP_081596326.1, WP_019136300.1, WP_019136436.1, WP_019135695.1, WP_019136439.1, WP_019137457.1, WP_081596398.1, WP_081596416.1, WP_019136429.1, WP_019136430.1

Subsystem: Citric Acid Cycle